Sphingolipid metabolism in Gardnerella vaginalis
Subsystem of 2702.483 (emmamglass/bacterialvaginosis_interactions), a genome-scale metabolic model of Gardnerella vaginalis. It holds 6 reactions and 3 genes.
The model file names no subsystems; reactions are grouped by the subsystem or pathway that their identifiers have in BiGG, VMH, KEGG or MetaCyc, so a group may be only a fragment of its pathway.
The model names genes by KEGG entries, such as vir:X953_15095. These are probably homologs, not this organism's own genes.

1. Sulfatide sulfohydrolase (rxn06798_c), EC 3.1.6.1, 3.1.6.8
   Sulfatide + H2O <=> Sulfate + Cerebroside + H+  (cytosol)
   Genes: vir:X953_15095

2. Acylneuraminyl hydrolase (rxn15443_c), EC 3.2.1.18
   5-acetamido-3,5-dideoxy-D-glycero-beta-D-galacto-non-2-ulopyranosonate + Cerebroside <=> GM4 + H2O  (cytosol)
   Genes: gvh:HMPREF9231_0063 or bbi:BBIF_1734

3. Sphinganine:NADP+ 3-oxidoreductase (rxn02134_c), EC 1.1.1.102
   Sphinganine + NADP <=> 3-Dehydrosphinganine + NADPH + H+  (cytosol)

4. Palmitoyl-CoA:L-serine C-palmitoyltransferase (decarboxylating) (rxn00948_c), EC 2.3.1.50
   L-Serine + H+ + Palmitoyl-CoA <=> 3-Dehydrosphinganine + CoA + CO2  (cytosol)

5. ATP:sphinganine 1-phosphotransferase (rxn02133_c), EC 2.7.1.91
   Sphinganine + ATP <=> Sphinganine 1-phosphate + ADP + H+  (cytosol)

6. Sphinganine-1-phosphate pamlmitaldehyde-lyase (rxn01783_c), EC 4.1.2.27
   Sphinganine 1-phosphate <=> Phosphoethanolamine + Hexadecanal  (cytosol)

Genes: vir:X953_15095, gvh:HMPREF9231_0063, bbi:BBIF_1734